LPL_RA11 (Devlin-Moyer/macaw), a genome-scale metabolic model of Lactiplantibacillus plantarum WCFS1: subsystems with one or two reactions (part 1 of 4)

- L-serine -> 2-aminoprop-2-enoate + H+ + H2O in the system. L-serine dehydratase;L-serine deaminase;L-serine ammonia-lyase, encoded by lp_0506.
- L-serine + H4PteGlun <-> glycine + (-)CH2H4folate + H2O in the system. 5,10-methylenetetrahydrofolate:glycine hydroxymethyltransferase;serine hydroxymethyltransferase (EC 2.1.2.1), encoded by lp_2375.
Subsystem: glycine betaine degradation I

- L-serine -> 2-aminoprop-2-enoate + H+ + H2O in the system. L-serine dehydratase;L-serine deaminase;L-serine ammonia-lyase, encoded by lp_0506.
Subsystem: L-serine degradation

- 4 isopentenyl diphosphate + (2E,6E)-farnesyl diphosphate -> all-trans-heptaprenyl diphosphate + 4 diphosphate in the system. heptaprenyl diphosphate synthase (EC 2.5.1.30), encoded by lp_1066.
Subsystem: heptaprenyl diphosphate biosynthesis

- ATP + riboflavin -> ADP + FMN + H+ in the system. riboflavin kinase (EC 2.7.1.26), encoded by lp_0850 or lp_2031.
Subsystem: roseoflavin biosynthesis

- ATP + riboflavin -> ADP + FMN + H+ in the system. riboflavin kinase (EC 2.7.1.26), encoded by lp_0850 or lp_2031.
- ATP + FMN + H+ -> FAD + diphosphate in the system. FAD synthetase;FMN adenylyltransferase (EC 2.7.7.2), encoded by lp_0850 or lp_2031.
Subsystem: flavin biosynthesis IV (mammalian)

- ATP + riboflavin -> ADP + FMN + H+ in the system. riboflavin kinase (EC 2.7.1.26), encoded by lp_0850 or lp_2031.
Subsystem: 5,6-dimethylbenzimidazole biosynthesis I (aerobic)

- phytenal + NAD+ + H2O -> phytenate + NADH + 2 H+ in the system. phytenal dehydrogenase (EC 1.2.1.3), encoded by lp_0047. PMID 15866875.
Subsystem: phytol degradation

- alpha,alpha-trehalose 6-phosphate + H2O -> D-glucose-6-phosphate + D-Glucose in the system. trehalose-6-phosphate hydrolase (EC 3.2.1.93), encoded by lp_0174 or lp_0189 or lp_0193 or lp_0263 or lp_3220 or lp_3627 or lp_3641.
- ATP + D-Glucose -> ADP + D-glucose-6-phosphate + H+ in the system. alpha-D-glucopyranose 6-kinase;ATP:D-glucose 6-phosphotransferase;glucokinase;hexokinase (EC 2.7.1.1, 2.7.1.2), encoded by lp_1573.
Subsystem: trehalose degradation I (low osmolarity)

- UDP-N-acetyl-alpha-D-glucosamine <-> UDP-N-acetyl-alpha-D-galactosamine in the system. UDP-N-acetylglucosamine 4'-epimerase;UDP-N-acetyl-glucosamine 4-epimerase;UDP-N-acetylglucosamine C4-epimerase;UDP-N-acetylglucosamine 4-epimerase (EC 5.1.3.7), encoded by lp_1200 or lp_2105.
- UDP-N-acetyl-alpha-D-galactosamine + di-trans,octa-cis-undecaprenyl phosphate -> N-acetyl-alpha-D-galactosaminyldiphospho-ditrans,octacis-undecaprenol + UMP in the system. undecaprenyl-phosphate N-acetylgalactosaminyl 1-phosphate transferase;UDP-N-acetylgalactosamine-undecaprenyl-phosphate N-acetylgalactosaminephosphotransferase (EC 2.7.8.40), encoded by lp_1201 or lp_2104.
Subsystem: teichuronic acid biosynthesis (B. subtilis 168)

- LACT + H2O -> beta-D-galactose + D-Glucose in the system. lactose beta-galactosidase;lactase;lactose galactohydrolase (EC 3.2.1.108, 3.2.1.23), encoded by lp_3483.
Subsystem: lactose degradation III

- dihydroxyacetone + phosphoenolpyruvate -> glycerone phosphate + pyruvate in the system. dihydroxyacetone kinase (EC 2.7.1.121), encoded by lp_0166 or lp_0168 or lp_0169.
Subsystem: glycerol degradation V

- (2E,6E)-farnesol + NADP+ <-> (2E,6E)-farnesal + NADPH + H+ in the system. farnesol dehydrogenase (EC 1.1.1.216), encoded by lp_2089.
- (2E,6E)-farnesal + NAD+ + H2O -> (2E,6E)-farnesoate + NADH + 2 H+ in the system. farnesal dehydrogenase;farnesal aldehyde (EC 1.2.1.94), encoded by lp_0047. PMID 11598232.
Subsystem: juvenile hormone III biosynthesis II

- (2E,6E)-farnesol + NADP+ <-> (2E,6E)-farnesal + NADPH + H+ in the system. farnesol dehydrogenase (EC 1.1.1.216), encoded by lp_2089.
Subsystem: farnesylcysteine salvage pathway

- L-threonylcarbamoyladenylate + 16S -rRNA adenine -> AMP + N6-L-threonylcarbamoyladenine37-tRNAs in the system. N6-L-threonylcarbamoyladenine synthase (EC 2.3.1.234), encoded by lp_0721.
Subsystem: N6-L-threonylcarbamoyladenosine37-modified tRNA biosynthesis

- N-Acetyl-D-glucosamine 6-phosphate + H2O -> acetate + D-Glucosamine phosphate in the system. N-acetylglucosamine-6-phosphate deacetylase (EC 3.5.1.25), encoded by lp_0562.
- alpha-D-glucosamine 6-phosphate + H2O <-> ammonium + beta-D-fructofuranose 6-phosphate in the system. glucosamine-6-phosphate deaminase;glucosamine 6-phosphate isomerase (EC 3.5.99.6), encoded by lp_0226.
Subsystem: N-acetylglucosamine degradation I

- 2-hydroxy-1,4-benzoquinone + NADH + 2 H+ -> hydroxyquinol + NAD+ in the system. 2-hydroxy-1,4-benzoquinone reductase;hydroxybenzoquinone reductase (EC 1.6.5.7), encoded by lp_0244.
Subsystem: 4-nitrophenol degradation II

- 2-hydroxy-1,4-benzoquinone + NADH + 2 H+ -> hydroxyquinol + NAD+ in the system. 2-hydroxy-1,4-benzoquinone reductase;hydroxybenzoquinone reductase (EC 1.6.5.7), encoded by lp_0244.
Subsystem: 2,4,5-trichlorophenoxyacetate degradation

- indole acetaldehyde + NAD+ + H2O -> indole-3-acetate + NADH + 2 H+ in the system. indole acetaldehyde dehydrogenase (EC 1.2.1.3), encoded by lp_0047.
Subsystem: L-tryptophan degradation X (mammalian, via tryptamine)

- N-acetyl-alpha-D-glucosamine 1-phosphate + H+ + UTP -> diphosphate + UDP-N-acetyl-alpha-D-glucosamine in the system. UDP-N-acetylglucosamine pyrophosphorylase;N-acetylglucosamine-1-phosphate uridyltransferase;N-acetylglucosamine-1-phosphate uridylyltransferase (EC 2.7.7.23), encoded by lp_0467.
- beta-D-fructofuranose 6-phosphate + L-glutamine <-> D-Glucosamine phosphate + L-glutamate in the system. L-glutaminemdashD-fructose-6-phosphate aminotransferase;glutamine:fructose-6-phosphate amidotransferase;D-glucosamine-6-phosphate synthase;glucosamine:fructose-6-phosphate aminotransferase;glucosamine-fructose-6-phosphate aminotransferase (EC 2.6.1.16), encoded by lp_0822.
Subsystem: UDP-N-acetyl-D-glucosamine biosynthesis II

- D-galactitol + Hpr-pi-phospho-L-histidines -> galactitol 1-phosphate + -His- in the system. transport of D-galactitol (EC 2.7.1.200), encoded by lp_3546 or lp_3601.
- ATP + D-tagatofuranose 6-phosphate -> ADP + H+ + D-tagatofuranose 1,6-bisphosphate in the system. D-tagatose-6-phosphate kinase;6-phosphotagatose kinase (EC 2.7.1.144), encoded by lp_1898.
Subsystem: galactitol degradation

- L-aspartate -> ammonium + fumarate in the system. aspartate ammonia-lyase (EC 4.3.1.1), encoded by lp_2830.
- 2-oxoglutarate + L-aspartate <-> L-glutamate + oxaloacetate in the system. aspartate transaminase;aspartate aminotransferase (EC 2.6.1.1), encoded by lp_1739.
Subsystem: L-glutamate degradation II

- N5-methyltetrahydropteroyl tri-L-glutamate + L-homocysteine <-> tetrahydropteroyl tri-L-glutamate + L-methionine in the system. methionine synthase;cobalamin-independent methionine synthase;5-methyltetrahydropteroyltriglutamate:homocysteine S-methyltransferase;homocysteine methyltransferase;cobalamin-independent homocysteine transmethylase (EC 2.1.1.14), encoded by lp_1375.
Subsystem: L-methionine biosynthesis III

- N5-methyltetrahydropteroyl tri-L-glutamate + L-homocysteine <-> tetrahydropteroyl tri-L-glutamate + L-methionine in the system. methionine synthase;cobalamin-independent methionine synthase;5-methyltetrahydropteroyltriglutamate:homocysteine S-methyltransferase;homocysteine methyltransferase;cobalamin-independent homocysteine transmethylase (EC 2.1.1.14), encoded by lp_1375.
- ATP + L-methionine + H2O -> diphosphate + phosphate + S-adenosyl-L-methionine in the system. methionine adenosyltransferase;S-adenosylmethionine synthetase (EC 2.5.1.6), encoded by lp_1301.
Subsystem: S-adenosyl-L-methionine cycle II

- L-Arabinose <-> L-ribulose in the system. L-arabinose isomerase (EC 5.3.1.4), encoded by lp_3554.
- L-ribulose 5-phosphate <-> D-xylulose 5-phosphate in the system. L-ribulose-5-phosphate 4-epimerase (EC 5.1.3.4), encoded by lp_3555.
Subsystem: L-arabinose degradation I

- DEOXY-RIBOSE-5P <-> acetaldehyde + D-glyceraldehyde 3-phosphate in the system. deoxyribose-phosphate aldolase (EC 4.1.2.4), encoded by lp_0497.
- acetaldehyde + coenzyme A + NAD+ <-> acetyl-CoA + NADH + H+ in the system. acetaldehyde dehydrogenase;acetaldehyde dehydrogenase (acetylating);acylating aldehyde dehydrogenase;acetaldehyde dehydrogenase (acylating) (EC 1.2.1.10), encoded by lp_3662.
Subsystem: 2'-deoxy-alpha-D-ribose 1-phosphate degradation

- trans-zeatin riboside monophosphate + H2O -> ribose-5-phosphate + trans-zeatin in the system. trans-zeatin riboside monophosphate phosphoribohydrolase, encoded by lp_0691. PMID 17287810.
- N6-(Delta2-isopentenyl)-adenosine 5'-monophosphate + H2O -> ribose-5-phosphate + N6-dimethylallyladenine in the system. N6-(Delta2-isopentenyl)-adenosine 5'-monophosphate phosphoribohydrolase, encoded by lp_0691. PMID 17287810.
Subsystem: trans-zeatin biosynthesis

- 2-alpha-D-Glucosyl-D-glucose + phosphate <-> beta-D-glucopyranose 1-phosphate + D-Glucose in the system. kojibiose phosphorylase (EC 2.4.1.230), encoded by lp_3530.
- beta-D-glucopyranose 1-phosphate <-> beta-D-glucose 6-phosphate in the system. beta-phosphoglucomutase (EC 5.4.2.6), encoded by lp_0027 or lp_0066.
Subsystem: kojibiose degradation

- 5 isopentenyl diphosphate + geranylgeranyl diphosphate -> 5 diphosphate + all-trans-nonaprenyl diphosphate in the system. geranylgeranyl-diphosphate all-trans-nonaprenyl diphosphate synthase (EC 2.5.1.85), encoded by lp_1134.
Subsystem: nonaprenyl diphosphate biosynthesis II

- ATP + 1,2-Diacyl-sn-glycerol -> ADP + 1-acyl-2-hexadecenoyl-sn-glycero-3-phosphate + H+ in the system. diacylglycerol kinase (EC 2.7.1.107), encoded by lp_1150.
Subsystem: phosphatidate metabolism, as a signaling molecule

- (7,8-dihydropterin-6-yl)methyl diphosphate + 4-aminobenzoate -> 7,8-dihydropteroate + diphosphate in the system. dihydropteroate synthase;(2-amino-4-hydroxy-7,8-dihydropteridin-6-yl)methyl-diphosphate:4-aminobenzoate 2-amino-4-hydroxydihydropteridine-6-methenyltransferase (EC 2.5.1.15), encoded by lp_3294.
- DIHYDROFOLATE-GLU-N + NADPH + H+ -> NADP+ + H4PteGlun in the system. dihydrofolate reductase (EC 1.5.1.3), encoded by lp_1869.
Subsystem: tetrahydrofolate biosynthesis

- H2O + xanthosine -> D-Ribose + xanthine in the system. xanthosine nucleosidase (EC 3.2.2.1), encoded by lp_0363 or lp_2825.
Subsystem: guanosine nucleotides degradation I

- UDP-alpha-D-glucose + 1,2-Diacyl-sn-glycerol -> 1,2-Diacyl-3-O-(alpha-D-glucopyranosyl)-sn-glycerol + H+ + UDP in the system. alpha-monoglucosyldiacylglycerol synthase;1,2-diacylglycerol 3-alpha-glucosyltransferase (EC 2.4.1.337), encoded by lp_1275.
Subsystem: alpha-diglucosyldiacylglycerol biosynthesis

- D-alanyl-D-alanine + H2O -> 2 D-alanine in the system. D-alanyl-D-alanine dipeptidase;D,D-dipeptidase;D-Ala-D-Ala dipeptidase (EC 3.4.13.22), encoded by lp_0769.
Subsystem: vancomycin resistance II

- D-alanyl-D-alanine + H2O -> 2 D-alanine in the system. D-alanyl-D-alanine dipeptidase;D,D-dipeptidase;D-Ala-D-Ala dipeptidase (EC 3.4.13.22), encoded by lp_0769.
- NADH + H+ + pyruvate -> (R)-lactate + NAD+ in the system. D-lactate dehydrogenase (EC 1.1.1.28), encoded by lp_0874 or lp_2057.
Subsystem: vancomycin resistance I

- ferroheme b + 2 H+ <-> Fe2+ + protoporphyrin IX in the system. ferrochelatase;protoporphyrin ferrochelatase;deferrochelatase (EC 4.99.1.1), encoded by lp_1296 or lp_3430.
Subsystem: superpathway of heme b biosynthesis from uroporphyrinogen-III

- ferroheme b + 2 H+ <-> Fe2+ + protoporphyrin IX in the system. ferrochelatase;protoporphyrin ferrochelatase;deferrochelatase (EC 4.99.1.1), encoded by lp_1296 or lp_3430.
Subsystem: heme b biosynthesis II (anaerobic)

- ferroheme b + 2 H+ <-> Fe2+ + protoporphyrin IX in the system. ferrochelatase;protoporphyrin ferrochelatase;deferrochelatase (EC 4.99.1.1), encoded by lp_1296 or lp_3430.
Subsystem: heme b biosynthesis I (aerobic)

- preQ1 + 16S rRNA guanine -> guanine + a 7-aminomethyl-7-deazaguanine at position 34 of a tRNA containing GUN anticodon in the system. tRNA-guanine transglycosylase (EC 2.4.2.29), encoded by lp_2282.
- S-adenosyl-L-methionine + a 7-aminomethyl-7-deazaguanine at position 34 of a tRNA containing GUN anticodon -> adenine + L-methionine + H+ + a tRNA epoxyqueuosine in the system. tRNA preQ134 S-adenosylmethionine ribosyltransferase-isomerase (EC 2.4.99.17), encoded by lp_2285.
Subsystem: queuosine biosynthesis

- CPD-6262 + H2O -> glycine + S-Substituted-L-Cysteines in the system. [Cys-Gly]-S-conjugate dipeptidase (EC 3.4.11.2), encoded by lp_0937.
- S-Substituted-L-Cysteines + H2O -> ammonium + pyruvate + Thiols in the system. cysteine-S-conjugate C-S lyase;cysteine conjugate beta-lyase;kynurenine--oxoglutarate transaminase;L-cysteine-S-conjugate thiol-lyase (deaminating pyruvate-forming) (EC 4.4.1.13), encoded by lp_2751 or lp_2888.
Subsystem: glutathione-mediated detoxification II

- CPD-6262 + H2O -> glycine + S-Substituted-L-Cysteines in the system. [Cys-Gly]-S-conjugate dipeptidase (EC 3.4.11.2), encoded by lp_0937.
- S-Substituted-L-Cysteines + H2O -> ammonium + pyruvate + Thiols in the system. cysteine-S-conjugate C-S lyase;cysteine conjugate beta-lyase;kynurenine--oxoglutarate transaminase;L-cysteine-S-conjugate thiol-lyase (deaminating pyruvate-forming) (EC 4.4.1.13), encoded by lp_2751 or lp_2888.
Subsystem: glutathione-mediated detoxification I

- L-alanine <-> D-alanine in the system. alanine racemase (EC 5.1.1.1), encoded by lp_0523.
Subsystem: L-alanine biosynthesis I

- L-alanine <-> D-alanine in the system. alanine racemase (EC 5.1.1.1), encoded by lp_0523.
Subsystem: L-alanine degradation I

- L-homocysteine + L-serine <-> L-cystathionine + H2O in the system. cystathionine beta-synthase (EC 4.2.1.22), encoded by lp_0256.
Subsystem: L-cysteine biosynthesis III (from L-homocysteine)

- ATP + H2O -> ADP + H+ + phosphate in the system. glucosyl-oleandomycin-exporting ATPase, encoded by lp_0215 or lp_0723 or lp_1871 or lp_2525 or lp_2912.
Subsystem: oleandomycin activation/inactivation

- alpha-D-glucopyranose <-> beta-D-glucopyranose in the system. aldose 1-epimerase (EC 5.1.3.3), encoded by lp_0826.
Subsystem: trehalose degradation VI (periplasmic)

- ATP + cytidine -> ADP + CMP + H+ in the system. cytidine kinase (EC 2.7.1.213), encoded by lp_1562.
Subsystem: nucleoside and nucleotide degradation (archaea)

- ATP + cytidine -> ADP + CMP + H+ in the system. cytidine kinase (EC 2.7.1.213), encoded by lp_1562.
- ATP + uridine -> ADP + H+ + UMP in the system. uridine kinase (EC 2.7.1.48), encoded by lp_1562.
Subsystem: pyrimidine ribonucleosides salvage I

- adenine + 5-phospho-alpha-D-ribose 1-diphosphate -> AMP + diphosphate in the system. adenine phosphoribosyltransferase (EC 2.4.2.7), encoded by lp_2086.
Subsystem: glyphosate degradation III

- adenine + 5-phospho-alpha-D-ribose 1-diphosphate -> AMP + diphosphate in the system. adenine phosphoribosyltransferase (EC 2.4.2.7), encoded by lp_2086.
Subsystem: aminomethylphosphonate degradation

- adenine + 5-phospho-alpha-D-ribose 1-diphosphate -> AMP + diphosphate in the system. adenine phosphoribosyltransferase (EC 2.4.2.7), encoded by lp_2086.
Subsystem: adenine and adenosine salvage I

- adenosine + H2O -> adenine + D-Ribose in the system. adenosine nucleosidase (EC 3.2.2.7), encoded by lp_0363 or lp_2825.
- adenine + 5-phospho-alpha-D-ribose 1-diphosphate -> AMP + diphosphate in the system. adenine phosphoribosyltransferase (EC 2.4.2.7), encoded by lp_2086.
Subsystem: adenine and adenosine salvage II

- (S)-malate + NADP+ -> CO2 + NADPH + pyruvate in the system. malate dehydrogenase (oxaloacetate-decarboxylating) (NADP+) (EC 1.1.1.40), encoded by lp_1105.
- 2-oxoglutarate + L-aspartate <-> L-glutamate + oxaloacetate in the system. aspartate transaminase;aspartate aminotransferase (EC 2.6.1.1), encoded by lp_1739.
Subsystem: C4 photosynthetic carbon assimilation cycle, PEPCK type

- (S)-malate + NADP+ -> CO2 + NADPH + pyruvate in the system. malate dehydrogenase (oxaloacetate-decarboxylating) (NADP+) (EC 1.1.1.40), encoded by lp_1105.
Subsystem: C4 photosynthetic carbon assimilation cycle, NADP-ME type

- UDP-N-acetyl-alpha-D-glucosamine <-> UDP-N-acetyl-alpha-D-mannosamine in the system. UDP-N-acetyl glucosamine 2-epimerase;UDP-N-acetylglucosamine 2-epimerase (EC 5.1.3.14), encoded by lp_1173.
Subsystem: UDP-N-acetyl-alpha-D-mannosaminouronate biosynthesis

- 2-amino-2-deoxy-D-gluconate 6-phosphate -> 2-dehydro-3-deoxy-D-gluconate 6-phosphate + ammonium in the system. D-glucosaminate 6-phosphate ammonia-lyase (EC 4.3.1.29), encoded by lp_0251. PMID 23836865.
- 2-dehydro-3-deoxy-D-gluconate 6-phosphate -> D-glyceraldehyde 3-phosphate + pyruvate in the system. 2-dehydro-3-deoxy-phosphogluconate aldolase;2-dehydro-3-deoxy-D-gluconate-6-phosphate D-glyceraldehyde-3-phosphate-lyase (pyruvate-forming);2-dehydro-3-deoxy-D-gluconate-6-phosphate aldolase;2-keto-3-deoxygluconate 6-phosphate aldolase (EC 4.1.2.55, 4.1.2.14), encoded by lp_0252.
Subsystem: D-glucosaminate degradation

- 5-phospho-alpha-D-ribose 1-diphosphate + uracil -> diphosphate + UMP in the system. uracil phosphoribosyltransferase (EC 2.4.2.9), encoded by lp_2374.
Subsystem: pyrimidine nucleobases salvage I

- UDP-alpha-D-galactose <-> UDP-alpha-D-galactofuranose in the system. UDP-galactopyranose mutase (EC 5.4.99.9), encoded by lp_1176 or lp_1219.
Subsystem: UDP-alpha-D-galactofuranose biosynthesis

- UDP-alpha-D-glucose <-> UDP-alpha-D-galactose in the system. UDP-glucose 4-epimerase;UDP-glucose-4-epimerase;UDP-galactose 4-epimerase;UDP-D-glucose/UDP-D-galactose 4-epimerase (EC 5.1.3.2), encoded by lp_0709 or lp_3481.
- UDP-alpha-D-galactose <-> UDP-alpha-D-galactofuranose in the system. UDP-galactopyranose mutase (EC 5.4.99.9), encoded by lp_1176 or lp_1219.
Subsystem: superpathway of UDP-glucose-derived O-antigen building blocks biosynthesis

- UDP-alpha-D-glucose <-> UDP-alpha-D-galactose in the system. UDP-glucose 4-epimerase;UDP-glucose-4-epimerase;UDP-galactose 4-epimerase;UDP-D-glucose/UDP-D-galactose 4-epimerase (EC 5.1.3.2), encoded by lp_0709 or lp_3481.
- UDP-alpha-D-galactose <-> UDP-alpha-D-galactofuranose in the system. UDP-galactopyranose mutase (EC 5.4.99.9), encoded by lp_1176 or lp_1219.
Subsystem: mycolyl-arabinogalactan-peptidoglycan complex biosynthesis

- UDP-alpha-D-galactose <-> UDP-alpha-D-galactofuranose in the system. UDP-galactopyranose mutase (EC 5.4.99.9), encoded by lp_1176 or lp_1219.
Subsystem: O-antigen building blocks biosynthesis (E. coli)

- 3-methoxy-4-hydroxyphenylglycolaldehyde + NAD+ + H2O -> NADH + 2 H+ + vanillyl mandelate in the system. 3-methoxy-4-hydroxyphenylglycolaldehyde dehydrogenase (EC 1.2.1.3), encoded by lp_0047.
- 3,4-dihydroxyphenylglycolaldehyde + NAD+ + H2O -> 3,4-dihydroxymandelate + NADH + 2 H+ in the system. 3,4-dihydroxyphenylglycolaldehyde dehydrogenase (EC 1.2.1.3), encoded by lp_0047.
Subsystem: noradrenaline and adrenaline degradation

- Lactose-6-phosphate + H2O -> 6-Phospho-D-galactose + D-Glucose in the system. phospho-beta-galactosidase (EC 3.2.1.85), encoded by lp_3629.
- ATP + D-tagatofuranose 6-phosphate -> ADP + H+ + D-tagatofuranose 1,6-bisphosphate in the system. D-tagatose-6-phosphate kinase;6-phosphotagatose kinase (EC 2.7.1.144), encoded by lp_1898.
Subsystem: lactose and galactose degradation I

- acetyl-CoA + phosphate <-> acetyl phosphate + coenzyme A in the system. phosphotransacetylase;phosphate acetyltransferase (EC 2.3.1.8), encoded by lp_0807.
- acetate + ATP <-> acetyl phosphate + ADP in the system. acetate kinase (EC 2.7.2.1), encoded by lp_0210 or lp_0310 or lp_2242.
Subsystem: methanogenesis from acetate

- acetyl-CoA + phosphate <-> acetyl phosphate + coenzyme A in the system. phosphotransacetylase;phosphate acetyltransferase (EC 2.3.1.8), encoded by lp_0807.
Subsystem: sulfolactate degradation II

- acetyl-CoA + phosphate <-> acetyl phosphate + coenzyme A in the system. phosphotransacetylase;phosphate acetyltransferase (EC 2.3.1.8), encoded by lp_0807.
Subsystem: sulfoacetaldehyde degradation I

- acetyl-CoA + phosphate <-> acetyl phosphate + coenzyme A in the system. phosphotransacetylase;phosphate acetyltransferase (EC 2.3.1.8), encoded by lp_0807.
- acetate + ATP <-> acetyl phosphate + ADP in the system. acetate kinase (EC 2.7.2.1), encoded by lp_0210 or lp_0310 or lp_2242.
Subsystem: pyruvate fermentation to acetate IV

- acetyl-CoA + phosphate <-> acetyl phosphate + coenzyme A in the system. phosphotransacetylase;phosphate acetyltransferase (EC 2.3.1.8), encoded by lp_0807.
- acetate + ATP <-> acetyl phosphate + ADP in the system. acetate kinase (EC 2.7.2.1), encoded by lp_0210 or lp_0310 or lp_2242.
Subsystem: acetate formation from acetyl-CoA I

- acetyl-CoA + phosphate <-> acetyl phosphate + coenzyme A in the system. phosphotransacetylase;phosphate acetyltransferase (EC 2.3.1.8), encoded by lp_0807.
- acetate + ATP <-> acetyl phosphate + ADP in the system. acetate kinase (EC 2.7.2.1), encoded by lp_0210 or lp_0310 or lp_2242.
Subsystem: pyruvate fermentation to acetate II

- 2 acetyl-CoA <-> acetoacetyl-CoA + coenzyme A in the system. acetyl-CoA acetyltransferase;acetyl-CoA C-acetyltransferase;acetoacetyl-CoA beta-ketothiolase;acetoacetyl-CoA thiolase (EC 2.3.1.9), encoded by lp_0447.
Subsystem: crotonate fermentation (to acetate and cyclohexane carboxylate)

- 2 acetyl-CoA <-> acetoacetyl-CoA + coenzyme A in the system. acetyl-CoA acetyltransferase;acetyl-CoA C-acetyltransferase;acetoacetyl-CoA beta-ketothiolase;acetoacetyl-CoA thiolase (EC 2.3.1.9), encoded by lp_0447.
Subsystem: methyl tert-butyl ether degradation

- 2 acetyl-CoA <-> acetoacetyl-CoA + coenzyme A in the system. acetyl-CoA acetyltransferase;acetyl-CoA C-acetyltransferase;acetoacetyl-CoA beta-ketothiolase;acetoacetyl-CoA thiolase (EC 2.3.1.9), encoded by lp_0447.
Subsystem: 2-methylpropene degradation

- 2 acetyl-CoA <-> acetoacetyl-CoA + coenzyme A in the system. acetyl-CoA acetyltransferase;acetyl-CoA C-acetyltransferase;acetoacetyl-CoA beta-ketothiolase;acetoacetyl-CoA thiolase (EC 2.3.1.9), encoded by lp_0447.
- NAD+ + (R)-2-hydroxyglutarate <-> 2-oxoglutarate + NADH + H+ in the system. 2-oxoglutarate reductase;2-oxoglutarate reductase ((R)-2-hydroxyglutarate-forming) (EC 1.1.1.399), encoded by lp_0203.
Subsystem: L-glutamate degradation V (via hydroxyglutarate)

- 2 acetyl-CoA <-> acetoacetyl-CoA + coenzyme A in the system. acetyl-CoA acetyltransferase;acetyl-CoA C-acetyltransferase;acetoacetyl-CoA beta-ketothiolase;acetoacetyl-CoA thiolase (EC 2.3.1.9), encoded by lp_0447.
Subsystem: ethylmalonyl-CoA pathway

- 2 acetyl-CoA <-> acetoacetyl-CoA + coenzyme A in the system. acetyl-CoA acetyltransferase;acetyl-CoA C-acetyltransferase;acetoacetyl-CoA beta-ketothiolase;acetoacetyl-CoA thiolase (EC 2.3.1.9), encoded by lp_0447.
Subsystem: glutaryl-CoA degradation

- 2 acetyl-CoA <-> acetoacetyl-CoA + coenzyme A in the system. acetyl-CoA acetyltransferase;acetyl-CoA C-acetyltransferase;acetoacetyl-CoA beta-ketothiolase;acetoacetyl-CoA thiolase (EC 2.3.1.9), encoded by lp_0447.
Subsystem: (R)- and (S)-3-hydroxybutanoate biosynthesis (engineered)

- 2 acetyl-CoA <-> acetoacetyl-CoA + coenzyme A in the system. acetyl-CoA acetyltransferase;acetyl-CoA C-acetyltransferase;acetoacetyl-CoA beta-ketothiolase;acetoacetyl-CoA thiolase (EC 2.3.1.9), encoded by lp_0447.
Subsystem: isopropanol biosynthesis (engineered)

- 2 acetyl-CoA <-> acetoacetyl-CoA + coenzyme A in the system. acetyl-CoA acetyltransferase;acetyl-CoA C-acetyltransferase;acetoacetyl-CoA beta-ketothiolase;acetoacetyl-CoA thiolase (EC 2.3.1.9), encoded by lp_0447.
Subsystem: polyhydroxybutanoate biosynthesis

- 2 acetyl-CoA <-> acetoacetyl-CoA + coenzyme A in the system. acetyl-CoA acetyltransferase;acetyl-CoA C-acetyltransferase;acetoacetyl-CoA beta-ketothiolase;acetoacetyl-CoA thiolase (EC 2.3.1.9), encoded by lp_0447.
Subsystem: acetyl-CoA fermentation to butanoate II

- 2 acetyl-CoA <-> acetoacetyl-CoA + coenzyme A in the system. acetyl-CoA acetyltransferase;acetyl-CoA C-acetyltransferase;acetoacetyl-CoA beta-ketothiolase;acetoacetyl-CoA thiolase (EC 2.3.1.9), encoded by lp_0447.
Subsystem: pyruvate fermentation to acetone

- 2 acetyl-CoA <-> acetoacetyl-CoA + coenzyme A in the system. acetyl-CoA acetyltransferase;acetyl-CoA C-acetyltransferase;acetoacetyl-CoA beta-ketothiolase;acetoacetyl-CoA thiolase (EC 2.3.1.9), encoded by lp_0447.
Subsystem: pyruvate fermentation to butanoate

- 2 acetyl-CoA <-> acetoacetyl-CoA + coenzyme A in the system. acetyl-CoA acetyltransferase;acetyl-CoA C-acetyltransferase;acetoacetyl-CoA beta-ketothiolase;acetoacetyl-CoA thiolase (EC 2.3.1.9), encoded by lp_0447.
Subsystem: ketolysis

- 2 acetyl-CoA <-> acetoacetyl-CoA + coenzyme A in the system. acetyl-CoA acetyltransferase;acetyl-CoA C-acetyltransferase;acetoacetyl-CoA beta-ketothiolase;acetoacetyl-CoA thiolase (EC 2.3.1.9), encoded by lp_0447.
- acetoacetyl-CoA + acetyl-CoA + H2O <-> (S)-3-hydroxy-3-methylglutaryl-CoA + coenzyme A + H+ in the system. hydroxymethylglutaryl-CoA synthase;hydroxymethyl glutaryl-CoA synthase;hydroxymethylglutaryl CoA synthase (EC 2.3.3.10), encoded by lp_2067.
Subsystem: ketogenesis

- 2 acetyl-CoA <-> acetoacetyl-CoA + coenzyme A in the system. acetyl-CoA acetyltransferase;acetyl-CoA C-acetyltransferase;acetoacetyl-CoA beta-ketothiolase;acetoacetyl-CoA thiolase (EC 2.3.1.9), encoded by lp_0447.
Subsystem: acetoacetate degradation (to acetyl CoA)

- (R)-NADHX -> (S)-NADHX in the system. NADHX epimerase (EC 5.1.99.6), encoded by lp_1320. PMID 21994945.
Subsystem: NADH repair

- NAD+ + Long-chain aldehyde + H2O -> NADH + Higher fatty acid + 2 H+ in the system. straight chain fatty aldehyde dehydrogenase (EC 1.2.1.3), encoded by lp_0047. PMID 15644336.
Subsystem: fatty acid alpha-oxidation III

- acetaldehyde + NAD+ + H2O -> acetate + NADH + 2 H+ in the system. acetaldehyde dehydrogenase (NAD+) (EC 1.2.1.3), encoded by lp_0047.
Subsystem: ethanol degradation III

- acetaldehyde + NAD+ + H2O -> acetate + NADH + 2 H+ in the system. acetaldehyde dehydrogenase (NAD+) (EC 1.2.1.3), encoded by lp_0047.
Subsystem: hypotaurine degradation

- ethanol + hydrogen peroxide -> acetaldehyde + 2 H2O in the system. ethanol peroxidase (EC 1.11.1.6), encoded by lp_3578.
- acetaldehyde + NAD+ + H2O -> acetate + NADH + 2 H+ in the system. acetaldehyde dehydrogenase (NAD+) (EC 1.2.1.3), encoded by lp_0047.
Subsystem: ethanol degradation IV

- ethanol + NAD+ <-> acetaldehyde + NADH + H+ in the system. alcohol dehydrogenase;ethanol dehydrogenase;NAD-dependent alcohol dehydrogenase;ethanol:NAD+ oxidoreductase (EC 1.1.1.1), encoded by lp_3662.
- acetaldehyde + NAD+ + H2O -> acetate + NADH + 2 H+ in the system. acetaldehyde dehydrogenase (NAD+) (EC 1.2.1.3), encoded by lp_0047.
Subsystem: ethanol degradation II

- ATP + CMP -> ADP + CDP in the system. CMP kinase;cytidine monophosphate kinase (EC 2.7.4.14, 2.7.4.25), encoded by lp_1883.
- ATP + CDP -> ADP + CTP in the system. CDP kinase (EC 2.7.4.6), encoded by lp_0242.
Subsystem: CMP phosphorylation

- 2-oxoglutaramate + H2O -> 2-oxoglutarate + ammonium in the system. 2-oxoglutaramate amidase;2-ketoglutaramate amidase;2-oxoglutaramate omega-amidase (EC 3.5.1.111), encoded by lp_0433. PMID 21288482.
- 2-oxoglutaramate + L-methionine <-> 4-(methylthio)-2-oxobutanoate + L-glutamine in the system. 2-oxo-4-methylthiobutanoate-glutamine aminotransferase;2-oxo-4-methylthiobutanoate aminotransferase, encoded by lp_0339.
Subsystem: S-methyl-5-thio-alpha-D-ribose 1-phosphate degradation

- D-glyceraldehyde 3-phosphate + H+ + pyruvate -> CO2 + 1-deoxy-D-xylulose 5-phosphate in the system. 1-deoxy-D-xylulose 5-phosphate synthase;1-deoxyxylulose-5-phosphate synthase;1-deoxy-D-xylulose-5-phosphate synthase (EC 2.2.1.7), encoded by lp_2610.
- isopentenyl diphosphate <-> dimethylallyl diphosphate in the system. isopentenyl pyrophosphate isomerase;isopentenyl diphosphate isomerase;IPP isomerase;isopentenyl-diphosphate delta-isomerase;isopentenyl-diphosphate Delta-isomerase (EC 5.3.3.2), encoded by lp_1732.
Subsystem: methylerythritol phosphate pathway I

- D-glyceraldehyde 3-phosphate + H+ + pyruvate -> CO2 + 1-deoxy-D-xylulose 5-phosphate in the system. 1-deoxy-D-xylulose 5-phosphate synthase;1-deoxyxylulose-5-phosphate synthase;1-deoxy-D-xylulose-5-phosphate synthase (EC 2.2.1.7), encoded by lp_2610.
- isopentenyl diphosphate <-> dimethylallyl diphosphate in the system. isopentenyl pyrophosphate isomerase;isopentenyl diphosphate isomerase;IPP isomerase;isopentenyl-diphosphate delta-isomerase;isopentenyl-diphosphate Delta-isomerase (EC 5.3.3.2), encoded by lp_1732.
Subsystem: methylerythritol phosphate pathway II

- D-glyceraldehyde 3-phosphate + H+ + pyruvate -> CO2 + 1-deoxy-D-xylulose 5-phosphate in the system. 1-deoxy-D-xylulose 5-phosphate synthase;1-deoxyxylulose-5-phosphate synthase;1-deoxy-D-xylulose-5-phosphate synthase (EC 2.2.1.7), encoded by lp_2610.
Subsystem: pyridoxal 5'-phosphate biosynthesis I

- hypoxanthine + 5-phospho-alpha-D-ribose 1-diphosphate -> IMP + diphosphate in the system. hypoxanthine phosphoribosyltransferase;hypoxanthine (guanine) phosphoribosyltransferase (EC 2.4.2.8), encoded by lp_0546.
Subsystem: adenine and adenosine salvage III

- ETR-Quinones + sn-glycerol 3-phosphate -> glycerone phosphate + ETR-Quinols in the system. glycerol-3-phosphate dehydrogenase (EC 1.1.5.3), encoded by lp_0371.
Subsystem: glycerophosphodiester degradation

- ATP + glycerol <-> ADP + sn-glycerol 3-phosphate + H+ in the system. glycerol kinase (EC 2.7.1.30), encoded by lp_0370 or lp_0834.
- ETR-Quinones + sn-glycerol 3-phosphate -> glycerone phosphate + ETR-Quinols in the system. glycerol-3-phosphate dehydrogenase (EC 1.1.5.3), encoded by lp_0371.
Subsystem: glycerol degradation I

- ETR-Quinones + sn-glycerol 3-phosphate -> glycerone phosphate + ETR-Quinols in the system. glycerol-3-phosphate dehydrogenase (EC 1.1.5.3), encoded by lp_0371.
Subsystem: glycerol-3-phosphate shuttle

- pyruvate + UQ + H2O -> acetate + CO2 + UQH2 in the system. pyruvate oxidase (EC 1.2.5.1), encoded by lp_0849 or lp_0852 or lp_2629 or lp_3587 or lp_3589.
Subsystem: pyruvate to cytochrome bo oxidase electron transfer

- pyruvate + UQ + H2O -> acetate + CO2 + UQH2 in the system. pyruvate oxidase (EC 1.2.5.1), encoded by lp_0849 or lp_0852 or lp_2629 or lp_3587 or lp_3589.
- oxygen + 2 UQH2 -> 2 UQ + 2 H2O in the system. cytochrome bd-II terminal oxidase;cytochrome bd-I terminal oxidase (EC 1.10.3.14), encoded by lp_1125 or lp_1126.
Subsystem: pyruvate to cytochrome bd oxidase electron transfer

- nitrate + UQH2 -> nitrite + UQ + H2O in the system. ubiquinol:nitrate oxidoreductase (EC 1.7.5.1), encoded by lp_1497 or lp_1498.
- NADH + H+ + UQ -> NAD+ + UQH2 in the system. NADH:ubiquinone oxidoreductase;NADH:ubiquinone oxidoreductase (internal);NADH:ubiquinone oxidoreductase 1 (external);NADH:ubiquinone oxidoreductase 2 (external) (EC 1.6.5.9), encoded by lp_1069.
Subsystem: nitrate reduction VIIIb (dissimilatory)

- NADH + H+ + UQ -> NAD+ + UQH2 in the system. NADH:ubiquinone oxidoreductase;NADH:ubiquinone oxidoreductase (internal);NADH:ubiquinone oxidoreductase 1 (external);NADH:ubiquinone oxidoreductase 2 (external) (EC 1.6.5.9), encoded by lp_1069.
Subsystem: NADH to cytochrome bo oxidase electron transfer II

- NADH + H+ + UQ -> NAD+ + UQH2 in the system. NADH:ubiquinone oxidoreductase;NADH:ubiquinone oxidoreductase (internal);NADH:ubiquinone oxidoreductase 1 (external);NADH:ubiquinone oxidoreductase 2 (external) (EC 1.6.5.9), encoded by lp_1069.
- oxygen + 2 UQH2 -> 2 UQ + 2 H2O in the system. cytochrome bd-II terminal oxidase;cytochrome bd-I terminal oxidase (EC 1.10.3.14), encoded by lp_1125 or lp_1126.
Subsystem: NADH to cytochrome bd oxidase electron transfer II

- NADH + H+ + UQ -> NAD+ + UQH2 in the system. NADH:ubiquinone oxidoreductase;NADH:ubiquinone oxidoreductase (internal);NADH:ubiquinone oxidoreductase 1 (external);NADH:ubiquinone oxidoreductase 2 (external) (EC 1.6.5.9), encoded by lp_1069.
Subsystem: aerobic respiration II (cytochrome c) (yeast)

- NADH + H+ + UQ -> NAD+ + UQH2 in the system. NADH:ubiquinone oxidoreductase;NADH:ubiquinone oxidoreductase (internal);NADH:ubiquinone oxidoreductase 1 (external);NADH:ubiquinone oxidoreductase 2 (external) (EC 1.6.5.9), encoded by lp_1069.
- Aldehydes + NAD+ + H2O -> Carboxylates + NADH + 2 H+ in the system. aldehyde dehydrogenase;4-trimethylaminobutyraldehyde dehydrogenase;aldehyde:NAD+ oxidoreductase (EC 1.2.1.3), encoded by lp_0047.
Subsystem: NAD/NADP-NADH/NADPH mitochondrial interconversion (yeast)

- MQH2 + nitrate -> Menaquinones + nitrite + H2O in the system. menaquinol:nitrate oxidoreductase;nitrate reductase (EC 1.7.5.1), encoded by lp_1497 or lp_1498 or lp_1500.
Subsystem: nitrate reduction IX (dissimilatory)

- MQH2 + nitrate -> Menaquinones + nitrite + H2O in the system. menaquinol:nitrate oxidoreductase;nitrate reductase (EC 1.7.5.1), encoded by lp_1497 or lp_1498 or lp_1500.
Subsystem: nitrate reduction VIII (dissimilatory)

- MQH2 + nitrate -> Menaquinones + nitrite + H2O in the system. menaquinol:nitrate oxidoreductase;nitrate reductase (EC 1.7.5.1), encoded by lp_1497 or lp_1498 or lp_1500.
Subsystem: nitrate reduction III (dissimilatory)

- oxygen + 2 UQH2 -> 2 UQ + 2 H2O in the system. cytochrome bd-II terminal oxidase;cytochrome bd-I terminal oxidase (EC 1.10.3.14), encoded by lp_1125 or lp_1126.
Subsystem: succinate to cytochrome bd oxidase electron transfer

- oxygen + 2 UQH2 -> 2 UQ + 2 H2O in the system. cytochrome bd-II terminal oxidase;cytochrome bd-I terminal oxidase (EC 1.10.3.14), encoded by lp_1125 or lp_1126.
Subsystem: NADH to cytochrome bd oxidase electron transfer I

- imidazole-pyruvate + NADH + H+ -> imidazole-lactate + NAD+ in the system. imidazole-lactate dehydrogenase, encoded by lp_0350. PMID 4360716.
Subsystem: L-histidine degradation V

- L-cysteine + -Cys- -> L-alanine + C15812 in the system. cysteine desulfurase;L-cysteine:[protein cysteine] sulfurtransferase (EC 2.8.1.7), encoded by lp_2326.
Subsystem: L-alanine biosynthesis III

- NADP+ + pyridoxine <-> NADPH + H+ + pyridoxal in the system. pyridoxal reductase;pyridoxine 4-dehydrogenase/pyridoxal reductase (EC 1.1.1.65), encoded by lp_0137.
Subsystem: pyridoxal 5'-phosphate salvage II (plants)

- glycerone phosphate + NADH-P-OR-NOP + H+ -> sn-glycerol 3-phosphate + NAD(P)+ in the system. glycerol-3-phosphate dehydrogenase (EC 1.1.1.94), encoded by lp_0756.
- CTP + 1-acyl-2-hexadecenoyl-sn-glycero-3-phosphate + H+ -> CDP-DAG + diphosphate in the system. phosphatidate cytidylyltransferase;CDP-diacylglycerol synthase;CTP:phosphatidate cytidyltransferase (EC 2.7.7.41), encoded by lp_2050.
Subsystem: CDP-diacylglycerol biosynthesis I

- ATP + alpha-D-glucopyranose 1-phosphate + H+ -> ADP-alpha-D-glucose + diphosphate in the system. ADP-glucose pyrophosphorylase;glucose-1-phosphate adenylyltransferase (EC 2.7.7.27), encoded by lp_0021.
- alpha-D-glucopyranose 1-phosphate <-> D-glucose-6-phosphate in the system. alpha-phosphoglucomutase (EC 5.4.2.2), encoded by lp_0764.
Subsystem: glycogen biosynthesis I (from ADP-D-Glucose)

- 3,4-dihydroxyphenylacetaldehyde + NAD+ + H2O -> 3,4-dihydroxyphenylacetate + NADH + 2 H+ in the system. 3,4-dihydroxyphenylacetaldehyde dehydrogenase (EC 1.2.1.3), encoded by lp_0047.
Subsystem: aromatic biogenic amine degradation (bacteria)

- 3,4-dihydroxyphenylacetaldehyde + NAD+ + H2O -> 3,4-dihydroxyphenylacetate + NADH + 2 H+ in the system. 3,4-dihydroxyphenylacetaldehyde dehydrogenase (EC 1.2.1.3), encoded by lp_0047.
Subsystem: dopamine degradation

- ATP + GLN-tRNAs + L-glutamate -> AMP + L-glutamyl-tRNAGln + diphosphate in the system. glutamyl-tRNAGln synthetase (EC 6.1.1.24), encoded by lp_0609.
- ATP + L-glutamine + L-glutamyl-tRNAGln + H2O -> ADP + Charged-GLN-tRNAs + L-glutamate + H+ + phosphate in the system. glutamyl-tRNA(Gln) amidotransferase;glutamyl-tRNAGln amidotransferase;aspartyl-tRNAAsn amidotransferase (EC 6.3.5.7), encoded by lp_1148 or lp_1149.
Subsystem: glutaminyl-tRNAgln biosynthesis via transamidation

- L-arogenate + NADP+ -> CO2 + NADPH + L-tyrosine in the system. arogenate dehydrogenase (EC 1.3.1.78), encoded by lp_2034.
Subsystem: L-tyrosine biosynthesis II

- D-glyceraldehyde 3-phosphate <-> glycerone phosphate in the system. triosephosphate isomerase;triose-phosphate isomerase;D-glyceraldehyde-3-phosphate aldose-ketose-isomerase;triose phosphate isomerase (EC 5.3.1.1), encoded by lp_0791.
Subsystem: sucrose degradation V (sucrose alpha-glucosidase)

- acetaldehyde + coenzyme A + NAD+ <-> acetyl-CoA + NADH + H+ in the system. acetaldehyde dehydrogenase;acetaldehyde dehydrogenase (acetylating);acylating aldehyde dehydrogenase;acetaldehyde dehydrogenase (acylating) (EC 1.2.1.10), encoded by lp_3662.
Subsystem: triethylamine degradation

- acetaldehyde + coenzyme A + NAD+ <-> acetyl-CoA + NADH + H+ in the system. acetaldehyde dehydrogenase;acetaldehyde dehydrogenase (acetylating);acylating aldehyde dehydrogenase;acetaldehyde dehydrogenase (acylating) (EC 1.2.1.10), encoded by lp_3662.
Subsystem: 2-oxopentenoate degradation

- ethanol + NAD+ <-> acetaldehyde + NADH + H+ in the system. alcohol dehydrogenase;ethanol dehydrogenase;NAD-dependent alcohol dehydrogenase;ethanol:NAD+ oxidoreductase (EC 1.1.1.1), encoded by lp_3662.
- acetaldehyde + coenzyme A + NAD+ <-> acetyl-CoA + NADH + H+ in the system. acetaldehyde dehydrogenase;acetaldehyde dehydrogenase (acetylating);acylating aldehyde dehydrogenase;acetaldehyde dehydrogenase (acylating) (EC 1.2.1.10), encoded by lp_3662.
Subsystem: pyruvate fermentation to ethanol III